AGORA2 Moraxella catarrhalis RH4: Cell wall biosynthesis
Organism: Moraxella catarrhalis RH4
25 reactions and 17 genes.
Reactions are grouped by the subsystem they have in other AGORA2 strains.

reaction | equation | compartment | EC | gene rule | PMID
CDPEAS: R07384 | CMP + 2 proton + Plasmenylethanolamine <=> 1-Alkenyl-2-acylglycerol + CDP-ethanolamine(1-) | cytoplasm | - | g.3162.peg.353 | -
ETHAAL: Ethanolamine ammonia-lyase | Ethanolamine => Acetaldehyde + Ammonium | cytoplasm | 4.3.1.7 | g.3162.peg.1018 | -
ETHAP: Ethanolamine phosphorylase | Ethanolamine + hydrogenphosphate => (2-Aminoethyl)phosphonate + Hydrogen peroxide | cytoplasm | 4.99.1.- | g.3162.peg.242 | -
G1PACT: glucosamine-1-phosphate N-acetyltransferase | Acetyl-CoA + D-Glucosamine 1-phosphate => N-Acetyl-D-glucosamine 1-phosphate + Coenzyme A + proton | cytoplasm | 2.3.1.157 | 749219.3.1682_5_4.peg | -
GLNSP1: glutamine synthetase (uaaAgld) | ATP + Ammonium + Undecaprenyl-diphospho-N-acetylmuramoyl-(N-acetylglucosamine)-L-alanyl-D-glutamyl-L-lysyl-D-alanyl-D-alanine => ADP + proton + hydrogenphosphate + Undecaprenyl-diphospho-N-acetylmuramoyl-(N-acetylglucosamine)-L-alanyl-D-glutaminyl-L-lysyl-D-alanyl-D-alanine | cytoplasm | 6.3.1.2 | g.3162.peg.23 | -
HDG3PACT: Hexadecanoyl(palmitoyl)-glycerol-3-phosphate O-acyltransferase | Glycerol 3-phosphate + fa6coa,Iso-C16:0 CoA Isohexadecanoyl-CoA <=> 1-hexadecanoyl-sn-glycerol 3-phosphate + Coenzyme A | cytoplasm | - | g.3162.peg.91 | -
PGAMT: phosphoglucosamine mutase | D-Glucosamine 1-phosphate <=> D-Glucosamine 6-phosphate | cytoplasm | 5.4.2.10 | 749219.3.702_3.peg | -
SGAT: Stearoyl-glycerol-3-phosphate O-acyltransferase | Glycerol 3-phosphate + Stearoyl-CoA (n-C18:0CoA) => 1-octadecanoyl-sn-glycerol 3-phosphate + Coenzyme A | cytoplasm | - | g.3162.peg.91 | -
TDG3PACT: Tetradecanoyl-CoA(myristoyl)-glycerol-3-phosphate O-acyltransferase | Glycerol 3-phosphate + Tetradecanoyl-CoA (n-C14:0CoA) <=> 1-tetradecanoyl-sn-glycerol 3-phosphate + Coenzyme A | cytoplasm | - | g.3162.peg.91 | -
TDPDRE: DTDP-4-Dehydrorhamnose 3, 5-Epimerase | dTDP-4-dehydro-6-deoxy-alpha-D-glucose(2-) => dTDP-4-dehydro-6-deoxy-L-mannose(2-) | cytoplasm | 5.1.3.13 | - | -
UAPGR: UDP-N-acetylenolpyruvoylglucosamine reductase | proton + Nicotinamide adenine dinucleotide phosphate - reduced + UDP-N-acetyl-3-O-(1-carboxyvinyl)-D-glucosamine => Nicotinamide adenine dinucleotide phosphate + UDP-N-acetylmuramate | cytoplasm | 1.1.1.158 | g.3162.peg.1370 | -
UAMAS: UDP-N-acetylmuramoyl-L-alanine synthetase | L-alanine + ATP + UDP-N-acetylmuramate => ADP + proton + hydrogenphosphate + UDP-N-acetylmuramoyl-L-alanine | cytoplasm | 6.3.2.8 | g.3162.peg.1498 | -
UAMAGS: UDP-N-acetylmuramoyl-L-alanyl-D-glutamate synthetase | ATP + D-Glutamate + UDP-N-acetylmuramoyl-L-alanine => ADP + proton + hydrogenphosphate + UDP-N-acetylmuramoyl-L-alanyl-D-glutamate | cytoplasm | 6.3.2.9 | g.3162.peg.258 | -
UAAGDS: UDP-N-acetylmuramoyl-L-alanyl-D-glutamyl-meso-2,6-diaminopimelate synthetase | meso-2,6-Diaminoheptanedioate + ATP + UDP-N-acetylmuramoyl-L-alanyl-D-glutamate => ADP + proton + hydrogenphosphate + UDP-N-acetylmuramoyl-L-alanyl-D-gamma-glutamyl-meso-2,6-diaminopimelate | cytoplasm | 6.3.2.13 | g.3162.peg.836 | -
UGMDDS: UDP-N-acetylmuramoyl-L-alanyl-D-glutamyl-meso-2,6-diaminopimeloyl-D-alanyl-D-alanine synthetase | D-Alanyl-D-alanine + ATP + UDP-N-acetylmuramoyl-L-alanyl-D-gamma-glutamyl-meso-2,6-diaminopimelate => ADP + proton + hydrogenphosphate + UDP-N-acetylmuramoyl-L-alanyl-D-glutamyl-meso-2,6-diaminopimeloyl-D-alanyl-D-alanine | cytoplasm | 6.3.2.15 | - | -
PAPPT3: phospho-N-acetylmuramoyl-pentapeptide-transferase (meso-2,6-diaminopimelate) | Undecaprenyl phosphate + UDP-N-acetylmuramoyl-L-alanyl-D-glutamyl-meso-2,6-diaminopimeloyl-D-alanyl-D-alanine => Undecaprenyl-diphospho-N-acetylmuramoyl-L-alanyl-D-glutamyl-meso-2,6-diaminopimeloyl-D-alanyl-D-alanine + UMP | cytoplasm | 2.7.8.13 | g.3162.peg.353 | -
UAGPT3: UDP-N-acetylglucosamine-N-acetylmuramyl-(pentapeptide)pyrophosphoryl-undecaprenol N-acetylglucosamine transferase | UDP-N-acetyl-alpha-D-glucosamine(2-) + Undecaprenyl-diphospho-N-acetylmuramoyl-L-alanyl-D-glutamyl-meso-2,6-diaminopimeloyl-D-alanyl-D-alanine => proton + Undecaprenyl-diphospho-N-acetylmuramoyl-(N-acetylglucosamine)-L-ala-D-glu-meso-2,6-diaminopimeloyl-D-ala-D-ala + UDP | cytoplasm | 2.4.1.227 | g.3162.peg.1064 | -
GLNSP3: glutamine synthetase (uaagmda) | ATP + Ammonium + Undecaprenyl-diphospho-N-acetylmuramoyl-(N-acetylglucosamine)-L-ala-D-glu-meso-2,6-diaminopimeloyl-D-ala-D-ala => ADP + proton + hydrogenphosphate + Undecaprenyl-diphospho-N-acetylmuramoyl-(N-acetylglucosamine)-L-alanyl-D-glutaminyl-meso-2,6-diaminopimeloyl-D-alanyl-D-alanine | cytoplasm | 6.3.1.2 | g.3162.peg.23 | -
PEPGLY: Peptidoglycan subunit synthesis | Peptidoglycan polymer (n-1 subunits) + proton + Undecaprenyl-diphospho-N-acetylmuramoyl-(N-acetylglucosamine)-L-ala-D-glu-meso-2,6-diaminopimeloyl-D-ala-D-ala => Peptidoglycan polymer (n subunits) + Carbon dioxide + Undecaprenyl diphosphate | cytoplasm | - | g.3162.peg.1235 or g.3162.peg.1268 | -
UDCPDP: undecaprenyl-diphosphatase | Water + Undecaprenyl diphosphate => proton + hydrogenphosphate + Undecaprenyl phosphate | cytoplasm | 3.6.1.27 | g.3162.peg.562 | -
PAPPT2: phospho-N-acetylmuramoyl-pentapeptide-transferase (gamma-glutamate) | UDP-N-acetylmuramoyl-L-alanyl-gamma-D-glutamyl-L-lysyl-D-alanyl-D-alanine + Undecaprenyl phosphate => Undecaprenyl-diphospho-N-acetylmuramoyl-L-alanyl-gamma-D-glutamyl-L-lysyl-D-alanyl-D-alanine + UMP | cytoplasm | 2.7.8.13 | g.3162.peg.353 | -
UAGPT2: UDP-N-acetylglucosamine-N-acetylmuramyl-(pentapeptide)pyrophosphoryl-undecaprenol N-acetylglucosamine transferase | Undecaprenyl-diphospho-N-acetylmuramoyl-L-alanyl-gamma-D-glutamyl-L-lysyl-D-alanyl-D-alanine + UDP-N-acetyl-alpha-D-glucosamine(2-) => proton + Undecaprenyl-diphospho-N-acetylmuramoyl-(N-acetylglucosamine)-L-alanyl-gamma-D-glutamyl-L-lysyl-D-alanyl-D-alanine + UDP | cytoplasm | 2.4.1.227 | g.3162.peg.1064 | -
GLNSP2: glutamine synthetase (uaaGgla) | ATP + Ammonium + Undecaprenyl-diphospho-N-acetylmuramoyl-(N-acetylglucosamine)-L-alanyl-gamma-D-glutamyl-L-lysyl-D-alanyl-D-alanine => ADP + proton + hydrogenphosphate + Undecaprenyl-diphospho-N-acetylmuramoyl-(N-acetylglucosamine)-L-alanyl-D-isoglutaminyl-L-lysyl-D-alanyl-D-alanine | cytoplasm | 6.3.1.2 | g.3162.peg.23 | -
UDCPDPS: Undecaprenyl diphosphate synthase | Farnesyl diphosphate + 8 Isopentenyl diphosphate => 8 Diphosphate + Undecaprenyl diphosphate | cytoplasm | 2.5.1.31 | g.3162.peg.1183 | -
URFGTT | 2-Octaprenyl-6-methoxy-1,4-benzoquinone + S-Adenosyl-L-methionine => 2-Octaprenyl-3-methyl-6-methoxy-1,4-benzoquinone + S-Adenosyl-L-homocysteine + proton | cytoplasm | 2.1.1.- | 749219.3.634_13.peg | -